One subsystem of GECKO model of TFA model of The Consensus Genome-Scale Metabolic Model of Yeast (SchubertP/DeleteriousGenes), a genome-scale metabolic model of Saccharomyces cerevisiae S288C: 78 reactions and 46 genes.

reaction | equation | compartment | EC | gene rule | PMID
ATP:D-fructose 6-phosphotransferase | ATP + beta-D-Fructose + 1.80884 N-acetylglucosamine kinase => ADP + H+ + beta-D-Fructose 6-phosphate + flux forward coupling for R_ABFPT | cytoplasm | 2.7.1.1 | NGK1 [YLR446W] | -
aldehyde dehydrogenase (acetylaldehyde, NAD) | acetaldehyde [mitochondrion] + H2O [mitochondrion] + NAD [mitochondrion] + 4.48269 Potassium-activated aldehyde dehydrogenase, mitochondrial [mitochondrion] => acetate [mitochondrion] + 2 H+ [mitochondrion] + NADH [mitochondrion] + flux forward coupling for R_ALDD2xm [cytoplasm] | several | 1.2.1.5 | ALD4 [YOR374W] | 15256563
ATP:D-glucosamine 6-phosphotransferase | ATP + D-Glucosamine + 3.03627 N-acetylglucosamine kinase => ADP + alpha-D-glucosamine 6-phosphate + H+ | cytoplasm | 2.7.1.1 | NGK1 [YLR446W] | -
pyruvate dehydrogenase | CoA + NAD + pyruvate + 0.0001 pyruvate dehydrognease E2 N6-dihydrolipoyl-L-lysine + 0.191404 Pyruvate dehydrogenase E1 component subunit beta, mitochondrial + 0.221457 Pyruvate dehydrogenase E1 component subunit alpha, mitochondrial + 0.0645237 Dihydrolipoyl dehydrogenase, mitochondrial + 0.0541922 Pyruvate dehydrogenase complex protein X component, mitochondrial + 0.309525 Dihydrolipoyllysine-residue acetyltransferase component of pyruvate dehydrogenase complex, mitochondrial => acetyl-CoA + CO2 + NADH | mitochondrion | 1.2.4.1, 1.8.1.4, 2.3.1.12 | PDB1 [YBR221C] and PDA1 [YER178W] and LPD1 [YFL018C] and PDX1 [YGR193C] and LAT1 [YNL071W] | 8433986
phosphoenolpyruvate carboxykinase | ATP + oxaloacetate + 2.58031 Phosphoenolpyruvate carboxykinase => ADP + CO2 + phosphoenolpyruvate + flux forward coupling for R_PPCK | cytoplasm | 4.1.1.49 | PCK1 [YKR097W] | -
pyruvate kinase (iso1) | ADP + H+ + phosphoenolpyruvate + 0.513863 Pyruvate kinase 1 => ATP + pyruvate + flux forward coupling for R_PYK | cytoplasm | 2.7.1.40 | CDC19 [YAL038W] | 6185493
pyruvate decarboxylase (iso1) | H+ + pyruvate + 0.140503 Pyruvate decarboxylase isozyme 3 => acetaldehyde + CO2 + flux forward coupling for R_PYRDC | cytoplasm | 4.1.1.-, 4.1.1.1, 4.1.1.43, 4.1.1.74 | PDC6 [YGR087C] | -
aldehyde dehydrogenase (acetaldehyde, NADP) | acetaldehyde + H2O + NADP(+) + 5.98653 Magnesium-activated aldehyde dehydrogenase, cytosolic => acetate + 2 H+ + NADPH + flux forward coupling for R_ALDD2y | cytoplasm | 1.2.1.4 | ALD6 [YPL061W] | 15256563
alcohol dehydrogenase, (acetaldehyde to ethanol) (iso1) | acetaldehyde + H+ + NADH + 1.44189 Alcohol dehydrogenase 5 => ethanol + NAD + flux forward coupling for R_ALCD2ir | cytoplasm | 1.1.1.1 | ADH5 [YBR145W] | 12499363
alcohol dehydrogenase (ethanol to acetaldehyde) | ethanol + NAD + 0.497117 Alcohol dehydrogenase 2 => acetaldehyde + H+ + NADH + flux forward coupling for R_ALCD2x | cytoplasm | 1.1.1.1 | ADH2 [YMR303C] | 12702265
alcohol dehydrogenase, (acetaldehyde to ethanol) (iso2) | acetaldehyde + H+ + NADH + 0.330123 Alcohol dehydrogenase 1 => ethanol + NAD + flux forward coupling for R_ALCD2ir | cytoplasm | 1.1.1.1 | ADH1 [YOL086C] | 12499363
acetaldehyde dehydrogenase (iso1) | acetaldehyde [cytoplasm] + H2O [cytoplasm] + NAD [cytoplasm] + 49.7569 Aldehyde dehydrogenase 5, mitochondrial [mitochondrion] => acetate [cytoplasm] + 2 H+ [cytoplasm] + NADH [cytoplasm] + flux forward coupling for R_ALDD2x [cytoplasm] | several | 1.2.1.3 | ALD5 [YER073W] | -
acetaldehyde dehydrogenase (iso2) | acetaldehyde + H2O + NAD + 74.7123 Fatty aldehyde dehydrogenase HFD1 => acetate + 2 H+ + NADH + flux forward coupling for R_ALDD2x | cytoplasm | 1.2.1.3 | HFD1 [YMR110C] | -
acetaldehyde dehydrogenase (iso3) | acetaldehyde + H2O + NAD + 57.3084 Aldehyde dehydrogenase [NAD(P)+] 1 => acetate + 2 H+ + NADH + flux forward coupling for R_ALDD2x | cytoplasm | 1.2.1.3 | ALD2 [YMR170C] | -
acetaldehyde dehydrogenase (iso4) | acetaldehyde [cytoplasm] + H2O [cytoplasm] + NAD [cytoplasm] + 44.8269 Potassium-activated aldehyde dehydrogenase, mitochondrial [mitochondrion] => acetate [cytoplasm] + 2 H+ [cytoplasm] + NADH [cytoplasm] + flux forward coupling for R_ALDD2x [cytoplasm] | several | 1.2.1.3 | ALD4 [YOR374W] | -
pyruvate decarboxylase (acetoin-forming) (iso1) | acetaldehyde + H+ + pyruvate + 1.41485 Pyruvate decarboxylase isozyme 3 => (R)-acetoin + CO2 + flux forward coupling for R_PYRDC2 | cytoplasm | 4.1.1.-, 4.1.1.1, 4.1.1.43, 4.1.1.74 | PDC6 [YGR087C] | 12902239
pyruvate decarboxylase (acetoin-forming) (iso2) | acetaldehyde + H+ + pyruvate + 1.40766 Pyruvate decarboxylase isozyme 1 => (R)-acetoin + CO2 + flux forward coupling for R_PYRDC2 | cytoplasm | 4.1.1.-, 4.1.1.1, 4.1.1.43, 4.1.1.74 | PDC1 [YLR044C] | 12902239
pyruvate decarboxylase (acetoin-forming) (iso3) | acetaldehyde + H+ + pyruvate + 1.1581 Pyruvate decarboxylase isozyme 2 => (R)-acetoin + CO2 + flux forward coupling for R_PYRDC2 | cytoplasm | 4.1.1.-, 4.1.1.1, 4.1.1.43, 4.1.1.74 | PDC5 [YLR134W] | 12902239
pyruvate decarboxylase (iso2) | H+ + pyruvate + 0.0628945 Pyruvate decarboxylase isozyme 1 => acetaldehyde + CO2 + flux forward coupling for R_PYRDC | cytoplasm | 4.1.1.-, 4.1.1.1, 4.1.1.43, 4.1.1.74 | PDC1 [YLR044C] | -
pyruvate decarboxylase (iso3) | H+ + pyruvate + 0.114998 Pyruvate decarboxylase isozyme 2 => acetaldehyde + CO2 + flux forward coupling for R_PYRDC | cytoplasm | 4.1.1.-, 4.1.1.1, 4.1.1.43, 4.1.1.74 | PDC5 [YLR134W] | -
pyruvate kinase (iso2) | ADP + H+ + phosphoenolpyruvate + 1.55201 Pyruvate kinase 2 => ATP + pyruvate + flux forward coupling for R_PYK | cytoplasm | 2.7.1.40 | PYK2 [YOR347C] | 6185493
enolase (rev) (iso1) | H2O + phosphoenolpyruvate + 0.411209 Enolase 1 => 2-phospho-D-glyceric acid + flux reverse coupling for R_ENO | cytoplasm | 4.2.1.11 | ENO1 [YGR254W] | 7520111
enolase (iso1) | 2-phospho-D-glyceric acid + 0.411209 Enolase 1 => H2O + phosphoenolpyruvate + flux forward coupling for R_ENO | cytoplasm | 4.2.1.11 | ENO1 [YGR254W] | 7520111
enolase (rev) (iso2) | H2O + phosphoenolpyruvate + 0.3592 Enolase 2 => 2-phospho-D-glyceric acid + flux reverse coupling for R_ENO | cytoplasm | 4.2.1.11 | ENO2 [YHR174W] | 7520111
enolase (iso2) | 2-phospho-D-glyceric acid + 0.32328 Enolase 2 => H2O + phosphoenolpyruvate + flux forward coupling for R_ENO | cytoplasm | 4.2.1.11 | ENO2 [YHR174W] | 7520111
enolase (rev) (iso3) | H2O + phosphoenolpyruvate + 0.504587 Enolase-related protein 3 => 2-phospho-D-glyceric acid + flux reverse coupling for R_ENO | cytoplasm | 4.2.1.11 | ERR3 [YMR323W] | 7520111
enolase (iso3) | 2-phospho-D-glyceric acid + 0.504587 Enolase-related protein 3 => H2O + phosphoenolpyruvate + flux forward coupling for R_ENO | cytoplasm | 4.2.1.11 | ERR3 [YMR323W] | 7520111
enolase (rev) (iso4) | H2O + phosphoenolpyruvate + 0.481042 Enolase-related protein 1 => 2-phospho-D-glyceric acid + flux reverse coupling for R_ENO | cytoplasm | 4.2.1.11 | ERR1 [YOR393W] | 7520111
enolase (iso4) | 2-phospho-D-glyceric acid + 0.481042 Enolase-related protein 1 => H2O + phosphoenolpyruvate + flux forward coupling for R_ENO | cytoplasm | 4.2.1.11 | ERR1 [YOR393W] | 7520111
enolase (rev) (iso5) | H2O + phosphoenolpyruvate + 0.481042 Enolase-related protein 2 => 2-phospho-D-glyceric acid + flux reverse coupling for R_ENO | cytoplasm | 4.2.1.11 | ERR2 [YPL281C] | 7520111
enolase (iso5) | 2-phospho-D-glyceric acid + 0.481042 Enolase-related protein 2 => H2O + phosphoenolpyruvate + flux forward coupling for R_ENO | cytoplasm | 4.2.1.11 | ERR2 [YPL281C] | 7520111
phosphoglycerate mutase (iso1) (rev) | 2-phospho-D-glyceric acid + 0.0373862 Phosphoglycerate mutase 1 => 3-phosphonato-D-glycerate(3-) | cytoplasm | 5.4.2.11 | GPM1 [YKL152C] | 3033435
phosphoglycerate mutase (iso1) | 3-phosphonato-D-glycerate(3-) + 0.168238 Phosphoglycerate mutase 1 => 2-phospho-D-glyceric acid | cytoplasm | 5.4.2.11 | GPM1 [YKL152C] | 3033435
phosphoglycerate mutase (iso2) (rev) | 2-phospho-D-glyceric acid + 0.25588 Broad-specificity phosphatase YOR283W => 3-phosphonato-D-glycerate(3-) | cytoplasm | 5.4.2.11 | YOR283W | 3033435
phosphoglycerate mutase (iso2) | 3-phosphonato-D-glycerate(3-) + 5.11761 Broad-specificity phosphatase YOR283W => 2-phospho-D-glyceric acid | cytoplasm | 5.4.2.11 | YOR283W | 3033435
phosphoglycerate kinase (rev) | 3-phosphonato-D-glycerate(3-) + ATP + 0.572181 Phosphoglycerate kinase => 1,3-bisphospho-D-glycerate + ADP | cytoplasm | 2.7.2.3 | PGK1 [YCR012W] | 6347186
diphosphoglyceromutase | 1,3-bisphospho-D-glycerate + 0.213983 Phosphoglycerate mutase 1 => 2,3-bisphospho-D-glyceric acid + H+ + flux forward coupling for R_DPGM | cytoplasm | 5.4.2.11 | GPM1 [YKL152C] | 6313356
diphosphoglyceromutase (rev) | 2,3-bisphospho-D-glyceric acid + H+ + 0.213983 Phosphoglycerate mutase 1 => 1,3-bisphospho-D-glycerate + flux reverse coupling for R_DPGM | cytoplasm | 5.4.2.11 | GPM1 [YKL152C] | 6313356
phosphoglycerate kinase | 1,3-bisphospho-D-glycerate + ADP + 0.514963 Phosphoglycerate kinase => 3-phosphonato-D-glycerate(3-) + ATP | cytoplasm | 2.7.2.3 | PGK1 [YCR012W] | 6347186
glyceraldehyde-3-phosphate dehydrogenase (rev) (iso1) | 1,3-bisphospho-D-glycerate + H+ + NADH + 0.298999 Glyceraldehyde-3-phosphate dehydrogenase 3 => glyceraldehyde 3-phosphate + NAD + phosphate + flux reverse coupling for R_GAPD | cytoplasm | 1.2.1.12 | TDH3 [YGR192C] | 3905788
fructose-bisphosphate aldolase (rev) | dihydroxyacetone phosphate + glyceraldehyde 3-phosphate + 0.751306 Fructose-bisphosphate aldolase => D-fructose 1,6-bisphosphate + flux reverse coupling for R_FBA | cytoplasm | 4.1.2.13 | FBA1 [YKL060C] | 8435847
fructose-bisphosphate aldolase | D-fructose 1,6-bisphosphate + 0.225392 Fructose-bisphosphate aldolase => dihydroxyacetone phosphate + glyceraldehyde 3-phosphate + flux forward coupling for R_FBA | cytoplasm | 4.1.2.13 | FBA1 [YKL060C] | 8435847
triose-phosphate isomerase | dihydroxyacetone phosphate + 0.491486 Triosephosphate isomerase => glyceraldehyde 3-phosphate + flux forward coupling for R_TPI | cytoplasm | 5.3.1.1 | TPI1 [YDR050C] | 6759603
triose-phosphate isomerase (rev) | glyceraldehyde 3-phosphate + 1.63829 Triosephosphate isomerase => dihydroxyacetone phosphate + flux reverse coupling for R_TPI | cytoplasm | 5.3.1.1 | TPI1 [YDR050C] | 6759603
D-fructose 1-phosphate D-glyceraldehyde-3-phosphate-lyase (rev) | D-glyceraldehyde + dihydroxyacetone phosphate + 5.30402 Fructose-bisphosphate aldolase => D-fructose 1-phosphate + flux reverse coupling for R_FBA2 | cytoplasm | 4.1.2.13 | FBA1 [YKL060C] | -
D-fructose 1-phosphate D-glyceraldehyde-3-phosphate-lyase | D-fructose 1-phosphate + 5.30402 Fructose-bisphosphate aldolase => D-glyceraldehyde + dihydroxyacetone phosphate + flux forward coupling for R_FBA2 | cytoplasm | 4.1.2.13 | FBA1 [YKL060C] | -
sedoheptulose 1,7-bisphosphate D-glyceraldehyde-3-phosphate-lyase (rev) | D-erythrose 4-phosphate + dihydroxyacetone phosphate + 4.88064 Fructose-bisphosphate aldolase => sedoheptulose 1,7-bisphosphate + flux reverse coupling for R_FBA3 | cytoplasm | 4.1.2.13 | FBA1 [YKL060C] | -
sedoheptulose 1,7-bisphosphate D-glyceraldehyde-3-phosphate-lyase | sedoheptulose 1,7-bisphosphate + 4.88064 Fructose-bisphosphate aldolase => D-erythrose 4-phosphate + dihydroxyacetone phosphate + flux forward coupling for R_FBA3 | cytoplasm | 4.1.2.13 | FBA1 [YKL060C] | -
sedoheptulose bisphosphatase | H2O + sedoheptulose 1,7-bisphosphate + 1.42198 Sedoheptulose 1,7-bisphosphatase => phosphate + sedoheptulose 7-phosphate + flux forward coupling for R_SBP | cytoplasm | 3.1.3.37 | SHB17 [YKR043C] | 21663798, 22672422
glyceraldehyde-3-phosphate dehydrogenase (iso1) | glyceraldehyde 3-phosphate + NAD + phosphate + 0.028525 Glyceraldehyde-3-phosphate dehydrogenase 3 => 1,3-bisphospho-D-glycerate + H+ + NADH + flux forward coupling for R_GAPD | cytoplasm | 1.2.1.12 | TDH3 [YGR192C] | 3905788
glyceraldehyde-3-phosphate dehydrogenase (rev) (iso2) | 1,3-bisphospho-D-glycerate + H+ + NADH + 0.290955 Glyceraldehyde-3-phosphate dehydrogenase 1 => glyceraldehyde 3-phosphate + NAD + phosphate + flux reverse coupling for R_GAPD | cytoplasm | 1.2.1.12 | TDH1 [YJL052W] | 3905788
glyceraldehyde-3-phosphate dehydrogenase (iso2) | glyceraldehyde 3-phosphate + NAD + phosphate + 0.0323283 Glyceraldehyde-3-phosphate dehydrogenase 1 => 1,3-bisphospho-D-glycerate + H+ + NADH + flux forward coupling for R_GAPD | cytoplasm | 1.2.1.12 | TDH1 [YJL052W] | 3905788
glyceraldehyde-3-phosphate dehydrogenase (rev) (iso3) | 1,3-bisphospho-D-glycerate + H+ + NADH + 0.246349 Glyceraldehyde-3-phosphate dehydrogenase 2 => glyceraldehyde 3-phosphate + NAD + phosphate + flux reverse coupling for R_GAPD | cytoplasm | 1.2.1.12 | TDH2 [YJR009C] | 3905788
glyceraldehyde-3-phosphate dehydrogenase (iso3) | glyceraldehyde 3-phosphate + NAD + phosphate + 0.246349 Glyceraldehyde-3-phosphate dehydrogenase 2 => 1,3-bisphospho-D-glycerate + H+ + NADH + flux forward coupling for R_GAPD | cytoplasm | 1.2.1.12 | TDH2 [YJR009C] | 3905788
fructose-bisphosphatase | D-fructose 1,6-bisphosphate + H2O + 2.00351 Fructose-1,6-bisphosphatase => D-fructose 6-phosphate + phosphate + flux forward coupling for R_FBP | cytoplasm | 3.1.3.11 | FBP1 [YLR377C] | -
phosphofructokinase | ATP + D-fructose 6-phosphate + 0.0560582 ATP-dependent 6-phosphofructokinase subunit alpha + 0.0543178 ATP-dependent 6-phosphofructokinase subunit beta => ADP + D-fructose 1,6-bisphosphate + H+ + flux forward coupling for R_PFK | cytoplasm | 2.7.1.11 | PFK1 [YGR240C] and PFK2 [YMR205C] | 3007939
glucose-6-phosphate isomerase (rev) | D-fructose 6-phosphate + 0.853948 Glucose-6-phosphate isomerase => D-glucose 6-phosphate + flux reverse coupling for R_PGI | cytoplasm | 5.3.1.9 | PGI1 [YBR196C] | 8435847
glucose-6-phosphate isomerase | D-glucose 6-phosphate + 0.256184 Glucose-6-phosphate isomerase => D-fructose 6-phosphate + flux forward coupling for R_PGI | cytoplasm | 5.3.1.9 | PGI1 [YBR196C] | 8435847
ATP:D-fructose 6-phosphotransferase | ATP + D-fructose + 3.42201 N-acetylglucosamine kinase => ADP + H+ + beta-D-Fructose 6-phosphate + flux forward coupling for R_r_4283 | cytoplasm | 2.7.1.1 | NGK1 [YLR446W] | -
mitochondrial alcohol dehydrogenase (iso1) | acetaldehyde [mitochondrion] + H+ [mitochondrion] + NADH [mitochondrion] + 1.71404 Alcohol dehydrogenase 4 [mitochondrion] => ethanol [mitochondrion] + NAD [mitochondrion] + flux forward coupling for R_ALCD2irm [cytoplasm] | several | 1.1.1.1 | ADH4 [YGL256W] | 12499363
mitochondrial alcohol dehydrogenase (iso2) | acetaldehyde [mitochondrion] + H+ [mitochondrion] + NADH [mitochondrion] + 1.19647 Alcohol dehydrogenase 3, mitochondrial [mitochondrion] => ethanol [mitochondrion] + NAD [mitochondrion] + flux forward coupling for R_ALCD2irm [cytoplasm] | several | 1.1.1.1 | ADH3 [YMR083W] | 12499363
hexokinase (D-glucose:ATP) (iso1) | ATP + D-glucose + 0.110136 Glucokinase-1 => ADP + D-glucose 6-phosphate + H+ + flux forward coupling for R_HEX1 | cytoplasm | 2.7.1.1, 2.7.1.2 | GLK1 [YCL040W] | 6394965
hexokinase (D-glucose:ATP) (iso2) | ATP + D-glucose + 0.107723 Putative glucokinase-2 => ADP + D-glucose 6-phosphate + H+ + flux forward coupling for R_HEX1 | cytoplasm | 2.7.1.1, 2.7.1.2 | EMI2 [YDR516C] | 6394965
hexokinase (D-glucose:ATP) (iso3) | ATP + D-glucose + 0.123092 Hexokinase-1 => ADP + D-glucose 6-phosphate + H+ + flux forward coupling for R_HEX1 | cytoplasm | 2.7.1.1, 2.7.1.2 | HXK1 [YFR053C] | 6394965
hexokinase (D-glucose:ATP) (iso4) | ATP + D-glucose + 0.0712083 Hexokinase-2 => ADP + D-glucose 6-phosphate + H+ + flux forward coupling for R_HEX1 | cytoplasm | 2.7.1.1, 2.7.1.2 | HXK2 [YGL253W] | 6394965
hexokinase (D-glucose:ATP) (iso5) | ATP + D-glucose + 0.118641 N-acetylglucosamine kinase => ADP + D-glucose 6-phosphate + H+ + flux forward coupling for R_HEX1 | cytoplasm | 2.7.1.1, 2.7.1.2 | NGK1 [YLR446W] | 6394965
hexokinase (D-mannose:ATP) (iso1) | ATP + D-mannose + 0.0837303 Hexokinase-1 => ADP + D-mannose 6-phosphate + H+ + flux forward coupling for R_HEX4 | cytoplasm | 2.7.1.1 | HXK1 [YFR053C] | -
hexokinase (D-mannose:ATP) (iso2) | ATP + D-mannose + 0.0712083 Hexokinase-2 => ADP + D-mannose 6-phosphate + H+ + flux forward coupling for R_HEX4 | cytoplasm | 2.7.1.1 | HXK2 [YGL253W] | -
hexokinase (D-mannose:ATP) (iso3) | ATP + D-mannose + 0.0807027 N-acetylglucosamine kinase => ADP + D-mannose 6-phosphate + H+ + flux forward coupling for R_HEX4 | cytoplasm | 2.7.1.1 | NGK1 [YLR446W] | -
hexokinase (D-fructose:ATP) (iso1) | ATP + D-fructose + 2.10985 Hexokinase-1 => ADP + D-fructose 6-phosphate + H+ + flux forward coupling for R_HEX7 | cytoplasm | 2.7.1.1 | HXK1 [YFR053C] | -
hexokinase (D-fructose:ATP) (iso2) | ATP + D-fructose + 2.03447 Hexokinase-2 => ADP + D-fructose 6-phosphate + H+ + flux forward coupling for R_HEX7 | cytoplasm | 2.7.1.1 | HXK2 [YGL253W] | -
hexokinase (D-fructose:ATP) (iso3) | ATP + D-fructose + 2.03326 N-acetylglucosamine kinase => ADP + D-fructose 6-phosphate + H+ + flux forward coupling for R_HEX7 | cytoplasm | 2.7.1.1 | NGK1 [YLR446W] | -
alpha-D-Glucose 6-phosphate ketol-isomerase | alpha-D-Glucose 6-phosphate + 1.71651 Glucose-6-phosphate 1-epimerase => beta-D-Glucose 6-phosphate + flux forward coupling for R_G6PI_1 | cytoplasm | 5.1.3.15 | YMR099C | -
alpha-D-Glucose 6-phosphate ketol-isomerase (rev) | beta-D-Glucose 6-phosphate + 1.71651 Glucose-6-phosphate 1-epimerase => alpha-D-Glucose 6-phosphate + flux reverse coupling for R_G6PI_1 | cytoplasm | 5.1.3.15 | YMR099C | -
ATP:alpha-D-glucose 6-phosphotransferase | ATP + alpha-D-Glucose + 2.19395 N-acetylglucosamine kinase => ADP + H+ + alpha-D-Glucose 6-phosphate + flux forward coupling for R_GLUKA | cytoplasm | 2.7.1.1 | NGK1 [YLR446W] | -
ATP:beta-D-glucose 6-phosphotransferase | ATP + beta-D-Glucose + 1.92261 N-acetylglucosamine kinase => ADP + H+ + beta-D-Glucose 6-phosphate + flux forward coupling for R_GLUK_syn | cytoplasm | 2.7.1.1 | NGK1 [YLR446W] | -
D-glucose 1-epimerase | alpha-D-Glucose + 3.46701 Bifunctional protein GAL10 [Includes: UDP-glucose 4-epimerase => beta-D-Glucose + flux forward coupling for R_r_4750 | cytoplasm | 5.1.3.3 | GAL10 [YBR019C] | -
D-glucose 1-epimerase (rev) | beta-D-Glucose + 3.46701 Bifunctional protein GAL10 [Includes: UDP-glucose 4-epimerase => alpha-D-Glucose + flux reverse coupling for R_r_4750 | cytoplasm | 5.1.3.3 | GAL10 [YBR019C] | -

Genes: NGK1, ADH2, ALD4, ALD6, GPM1, FBA1, FBP1, YMR099C, PDB1, PDA1, LPD1, PDX1, LAT1, PFK1, PFK2, PGI1, PGK1, PCK1, SHB17, TPI1, GAL10, ADH5, ADH1, ADH4, ADH3, ALD5, HFD1, ALD2, ENO1, ENO2, ERR3, ERR1, ERR2, TDH3, TDH1, TDH2, GLK1, EMI2, HXK1, HXK2, YOR283W, CDC19, PYK2, PDC6, PDC1, PDC5

Subsystem: Glycolysis / gluconeogenesis